One subsystem of Path2Models BMID000000140970, a genome-scale metabolic model of Methanosaeta concilii (strain ATCC 5969 / DSM 3671 / JCM 10134 / NBRC 103675 / OCM 69 / GP-6): 3 reactions and 3 genes.
The model assigns no subsystems; reactions are grouped by the KEGG pathway of their KEGG reaction, so a group may be only a fragment of its pathway. Arrows are two-way because the pipeline did not curate directions.

reaction | equation | compartment | EC | gene rule | PMID
acetyl-CoA:demethylphosphinothricin N-acetyltransferase | H(+) + CoA + N-acetyl demethylphosphinothricin ⇌ acetyl-CoA(4-) + demethyl-phosphinothricin | intracellular | 2.3.1.- | MCON_RS02195 | -
alpha-D-Ribose-1,2-cyclic-phosphate-5-phosphate + H2O <=> D-Ribose 1,5-bisphosphate | kegg_C20440 + H2O ⇌ alpha-D-ribose 1,5-bisphosphate | intracellular | 3.1.4.55 | MCON_RS09815 | -
3-phosphonopyruvate carboxy-lyase | H(+) + CO(2) + phosphonoacetaldehyde ⇌ 2 H(+) + 3-phosphonatopyruvate | intracellular | 4.1.1.82 | MetaCyc_GHHN_2335_MONOMER | -

Genes: MCON_RS02195, MCON_RS09815, MetaCyc_GHHN_2335_MONOMER

Subsystem: Phosphonate and phosphinate metabolism